Path2Models BMID000000141121: Fructose and mannose metabolism
Organism: Klebsiella variicola (strain At-22)
32 reactions and 75 genes.
The model assigns no subsystems; reactions are grouped by the KEGG pathway of their KEGG reaction, so a group may be only a fragment of its pathway. Arrows are two-way because the pipeline did not curate directions.

- D-fructofuranose 1,6-bisphosphate(4-) ⇌ D-glyceraldehyde 3-phosphate + glycerone phosphate in the intracellular. D-fructose-1,6-bisphosphate D-glyceraldehyde-3-phosphate-lyase (glycerone-phosphate-forming) (EC 4.1.2.13), encoded by Kvar_0714 or Kvar_1518 or Kvar_4032 or Kvar_5026 or MetaCyc_GHXG_1552_MONOMER.
- glycerone phosphate ⇌ D-glyceraldehyde 3-phosphate in the intracellular. D-glyceraldehyde-3-phosphate aldose-ketose-isomerase (EC 5.3.1.1), encoded by Kvar_0096 or Kvar_3260 or MetaCyc_GHXG_96_MONOMER or MetaCyc_GHXG_3307_MONOMER.
- D-glyceraldehyde + glycerone phosphate ⇌ D-fructofuranose 1-phosphate(2-) in the intracellular. D-Fructose 1-phosphate D-glyceraldehyde-3-phosphate-lyase (EC 4.1.2.13), encoded by Kvar_0714 or Kvar_1518 or Kvar_4032 or Kvar_5026 or MetaCyc_GHXG_1552_MONOMER.
- 2 H(+) + Protein histidine + D-fructofuranose 1-phosphate(2-) ⇌ beta-D-fructofuranose + Protein N(pi)-phospho-L-histidine in the intracellular. Protein-N(pai)-phosphohistidine:sugar N(pai)-phosphotransferase (EC 2.7.1.69), encoded by Kvar_0552 or Kvar_1463 or Kvar_1465 or Kvar_2582 or Kvar_2583 or Kvar_2584.
- 2 H(+) + Protein histidine + D-sorbitol-6-phosphate ⇌ D-mannitol + Protein N(pi)-phospho-L-histidine in the intracellular. Protein-N(pai)-phosphohistidine:sugar N(pai)-phosphotransferase (EC 2.7.1.69), encoded by Kvar_0159.
- 2 H(+) + D-mannopyranose 6-phosphate(2-) + Protein histidine ⇌ D-mannopyranose + Protein N(pi)-phospho-L-histidine in the intracellular. Protein-N(pai)-phosphohistidine:sugar N(pai)-phosphotransferase (EC 2.7.1.69), encoded by Kvar_1847 or Kvar_1848 or Kvar_1849 or Kvar_4442 or Kvar_4443 or Kvar_4444 or Kvar_4445.
- 2 H(+) + D-glucitol 6-phosphate + Protein histidine ⇌ D-glucitol + Protein N(pi)-phospho-L-histidine in the intracellular. Protein-N(pai)-phosphohistidine:sugar N(pai)-phosphotransferase (EC 2.7.1.69), encoded by Kvar_1031 or Kvar_1032 or Kvar_1033 or Kvar_3256.
- 2 H(+) + Protein histidine + L-sorbose 1-phosphate ⇌ L-sorbopyranose + Protein N(pi)-phospho-L-histidine in the intracellular. Protein-N(pai)-phosphohistidine:sugar N(pai)-phosphotransferase (EC 2.7.1.69), encoded by Kvar_4840 or Kvar_4841 or Kvar_4842 or Kvar_4843.
- H(+) + D-mannopyranose 6-phosphate(2-) + ADP ⇌ D-mannopyranose + ATP in the intracellular. ATP:D-mannose 6-phosphotransferase (EC 2.7.1.1, 2.7.1.7), encoded by Kvar_1847 or Kvar_1848 or Kvar_1849 or Kvar_4442 or Kvar_4443 or Kvar_4444 or Kvar_4445.
- H(+) + NADH(2-) + beta-D-fructofuranose ⇌ D-mannitol + NAD(+) in the intracellular. D-Mannitol:NAD+ 2-oxidoreductase (EC 1.1.1.11, 1.1.1.67), encoded by Kvar_1520.
- H(+) + NADH(2-) + beta-D-fructofuranose 6-phosphate(2-) ⇌ NAD(+) + D-sorbitol-6-phosphate in the intracellular. D-Mannitol-1-phosphate:NAD+ 5-oxidoreductase (EC 1.1.1.140, 1.1.1.17), encoded by Kvar_0158.
- H(+) + NADH(2-) + beta-D-fructofuranose 6-phosphate(2-) ⇌ D-glucitol 6-phosphate + NAD(+) in the intracellular. D-sorbitol-6-phosphate:NAD 2-oxidoreductase (EC 1.1.1.140), encoded by Kvar_1030 or Kvar_4839.
- alpha-D-glucose ⇌ beta-D-fructofuranose in the intracellular. alpha-D-Glucose aldose-ketose-isomerase (EC 5.3.1.5), encoded by Kvar_0174 or Kvar_4554.
- H(+) + ADP + beta-D-fructofuranose 6-phosphate(2-) ⇌ beta-D-fructofuranose + ATP in the intracellular. ATP:D-fructose 6-phosphotransferase (EC 2.7.1.1, 2.7.1.4), encoded by Kvar_0990 or Kvar_3861 or Kvar_4044 or MetaCyc_GHXG_3925_MONOMER.
- H(+) + ADP + D-fructofuranose 1-phosphate(2-) ⇌ beta-D-fructofuranose + ATP in the intracellular. ATP:D-fructose 1-phosphotransferase (EC 2.7.1.3), encoded by Kvar_0552 or Kvar_1463 or Kvar_1465 or Kvar_2582 or Kvar_2583 or Kvar_2584.
- H(+) + D-fructofuranose 1,6-bisphosphate(4-) + ADP ⇌ ATP + D-fructofuranose 1-phosphate(2-) in the intracellular. ATP:D-fructose-1-phosphate 6-phosphotransferase (EC 2.7.1.56), encoded by Kvar_1464 or MetaCyc_GHXG_561_MONOMER or MetaCyc_GHXG_1498_MONOMER or MetaCyc_GHXG_2052_MONOMER or MetaCyc_GHXG_5138_MONOMER.
- (S)-lactaldehyde + glycerone phosphate ⇌ L-rhamnulose 1-phosphate(2-) in the intracellular. L-Rhamnulose-1-phosphate lactaldehyde-lyase (EC 4.1.2.19), encoded by Kvar_5007 or MetaCyc_GHXG_5116_MONOMER.
- H(+) + L-rhamnulose 1-phosphate(2-) + ADP ⇌ L-rhamnulose + ATP in the intracellular. ATP:L-rhamnulose 1-phosphotransferase (EC 2.7.1.5), encoded by Kvar_5005 or MetaCyc_GHXG_5114_MONOMER.
- L-rhamnulose ⇌ L-rhamnopyranose in the intracellular. L-Rhamnose ketol-isomerase (EC 5.3.1.14), encoded by Kvar_5006 or MetaCyc_GHXG_5115_MONOMER.
- L-rhamnofuranose ⇌ L-rhamnopyranose in the intracellular. R02438, no gene assigned.
- (S)-lactaldehyde + glycerone phosphate ⇌ L-fuculose 1-phosphate(2-) in the intracellular. L-Fuculose-1-phosphate lactaldehyde-lyase (EC 4.1.2.17), encoded by Kvar_0902 or MetaCyc_GHXG_918_MONOMER.
- H(+) + L-fuculose 1-phosphate(2-) + ADP ⇌ L-fuculose + ATP in the intracellular. ATP:L-fuculose 1-phosphotransferase (EC 2.7.1.51), encoded by Kvar_0899 or MetaCyc_GHXG_915_MONOMER.
- L-fuculose ⇌ L-fucose in the intracellular. L-fucose aldose-ketose-isomerase (EC 5.3.1.25, 5.3.1.3), encoded by Kvar_0900 or MetaCyc_GHXG_916_MONOMER.
- H(+) + D-fructofuranose 1,6-bisphosphate(4-) + ADP ⇌ ATP + beta-D-fructofuranose 6-phosphate(2-) in the intracellular. ATP:D-fructose-6-phosphate 1-phosphotransferase (EC 2.7.1.11), encoded by Kvar_0553 or Kvar_2008 or Kvar_4995 or Kvar_5029 or Kvar_0100 or Kvar_4623 or MetaCyc_GHXG_5138_MONOMER or MetaCyc_GHXG_5104_MONOMER.
- H2O + D-fructofuranose 1,6-bisphosphate(4-) ⇌ beta-D-fructofuranose 6-phosphate(2-) + phosphate in the intracellular. D-Fructose-1,6-bisphosphate 1-phosphohydrolase (EC 3.1.3.11), encoded by Kvar_0100 or Kvar_4623 or Kvar_0553 or Kvar_2008 or Kvar_4995 or Kvar_5029 or MetaCyc_GHXG_4705_MONOMER or MetaCyc_GHXG_100_MONOMER.
- beta-D-fructofuranose 6-phosphate(2-) ⇌ D-mannopyranose 6-phosphate(2-) in the intracellular. D-mannose-6-phosphate aldose-ketose-isomerase (EC 5.3.1.8), encoded by Kvar_2844 or MetaCyc_GHXG_2891_MONOMER.
- alpha-D-mannose 1-phosphate(2-) ⇌ D-mannopyranose 6-phosphate(2-) in the intracellular. D-mannose 6-phosphate 1,6-phosphomutase (EC 5.4.2.8), encoded by Kvar_1566 or MetaCyc_GHXG_1600_MONOMER.
- H(+) + D-fructofuranose 1,6-bisphosphate(4-) + phosphate ⇌ diphosphate(3-) + beta-D-fructofuranose 6-phosphate(2-) in the intracellular. diphosphate:D-fructose-6-phosphate 1-phosphotransferase (EC 2.7.1.90), encoded by Kvar_0100 or Kvar_0553 or Kvar_2008 or Kvar_4623 or Kvar_4995 or Kvar_5029.
- H(+) + GTP + alpha-D-mannose 1-phosphate(2-) ⇌ diphosphate(3-) + GDP-alpha-D-mannose in the intracellular. GTP:alpha-D-mannose-1-phosphate guanylyltransferase (EC 2.7.7.13), encoded by Kvar_1565 or MetaCyc_GHXG_1599_MONOMER.
- H(+) + GDP-alpha-D-mannose + phosphate ⇌ H(+) + GDP(2-) + alpha-D-mannose 1-phosphate(2-) in the intracellular. GDP:D-mannose-1-phosphate guanylyltransferase (EC 2.7.7.22), encoded by Kvar_1565.
- pyruvate + (S)-lactaldehyde ⇌ 2-dehydro-3-deoxy-L-rhamnonate in the intracellular. R02261 (EC 4.1.2.-), encoded by Kvar_1403.
- H2O + 2-dehydro-3-deoxy-L-rhamnonate ⇌ L-rhamnonate in the intracellular. L-Rhamnonate hydro-lyase (EC 4.2.1.90), encoded by Kvar_1401.

Genes: Kvar_0714, Kvar_1518, Kvar_4032, Kvar_5026, MetaCyc_GHXG_1552_MONOMER, Kvar_0096, Kvar_3260, MetaCyc_GHXG_96_MONOMER, MetaCyc_GHXG_3307_MONOMER, Kvar_0553, Kvar_2008, Kvar_4995, Kvar_5029, Kvar_0100, Kvar_4623, MetaCyc_GHXG_5138_MONOMER, MetaCyc_GHXG_5104_MONOMER, MetaCyc_GHXG_4705_MONOMER, MetaCyc_GHXG_100_MONOMER, Kvar_0552, Kvar_1463, Kvar_1465, Kvar_2582, Kvar_2583, Kvar_2584, Kvar_0174, Kvar_4554, Kvar_1520, Kvar_0159, Kvar_1847, Kvar_1848, Kvar_1849, Kvar_4442, Kvar_4443, Kvar_4444, Kvar_4445, Kvar_0990, Kvar_3861, Kvar_4044, MetaCyc_GHXG_3925_MONOMER, Kvar_0158, Kvar_2844, MetaCyc_GHXG_2891_MONOMER, Kvar_1566, MetaCyc_GHXG_1600_MONOMER, Kvar_1565, MetaCyc_GHXG_1599_MONOMER, Kvar_1030, Kvar_4839, Kvar_1031, Kvar_1032, Kvar_1033, Kvar_3256, Kvar_1464, MetaCyc_GHXG_561_MONOMER, MetaCyc_GHXG_1498_MONOMER, MetaCyc_GHXG_2052_MONOMER, Kvar_5006, MetaCyc_GHXG_5115_MONOMER, Kvar_5005, MetaCyc_GHXG_5114_MONOMER, Kvar_5007, MetaCyc_GHXG_5116_MONOMER, Kvar_1401, Kvar_1403, Kvar_0899, MetaCyc_GHXG_915_MONOMER, Kvar_0902, MetaCyc_GHXG_918_MONOMER, Kvar_4840, Kvar_4841, Kvar_4842, Kvar_4843, Kvar_0900, MetaCyc_GHXG_916_MONOMER